2-methyl-branched fatty acid beta-oxidation in Ectocarpus
Subsystem of phaeogem Ectocarpus sp6 SP, a genome-scale metabolic model of Ectocarpus. It holds 14 reactions and 23 genes.

reaction | equation | compartment | EC | gene rule | PMID
medium-chain fatty acid-CoA ligase | a short-chain 2-methyl-branched fatty acid + CoA + ATP -> a short-chain 2-methyl fatty acyl-CoA + diphosphate + AMP | cytosol | - | Ecto_sp6_S_contig46_12697_1 | -
RXN-21774 | a short-chain 2-methyl fatty acyl-CoA + an oxidized electron-transfer flavoprotein + H+ -> a short-chain (2E)-2-methyl-2-enoyl-CoA + a reduced electron-transfer flavoprotein | cytosol | - | Ecto_sp6_S_contig21_6574_1 | -
enoyl-CoA hydratase | a short-chain (2E)-2-methyl-2-enoyl-CoA + H2O -> a short-chain (3S)-3-hydroxy-2-methylacyl-CoA | cytosol | - | (Ecto_sp6_S_contig101_808_1) or (Ecto_sp6_S_contig45_12471_1) or (Ecto_sp6_S_contig4_11383_1) or (Ecto_sp6_S_contig1_32_1) or (Ecto_sp6_S_contig21_6495_1) or (Ecto_sp6_S_contig8_17181_1) or (Ecto_sp6_S_contig14_3589_1) or (Ecto_sp6_S_contig1_299_1) | -
RXN-21782 | a short-chain (3S)-3-hydroxy-2-methylacyl-CoA + NAD+ -> a short-chain 2-methyl-3-oxoacyl-CoA + NADH + H+ | cytosol | - | Ecto_sp6_S_contig63_15159_1 | -
RXN-21785 | a short-chain 2-methyl-3-oxoacyl-CoA + CoA -> a short-chain 2-methyl fatty acyl-CoA + propanoyl-CoA | cytosol | - | (Ecto_sp6_S_contig8_17181_1) or (Ecto_sp6_S_contig101_808_1) or (Ecto_sp6_S_contig13_2729_1) or (Ecto_sp6_S_contig43_12239_1) or (Ecto_sp6_S_contig3_8896_1) or (Ecto_sp6_S_contig28_8347_1) | -
medium-chain fatty acid-CoA ligase | a medium-chain 2-methyl-branched fatty acid + CoA + ATP -> a medium-chain 2-methyl fatty acyl-CoA + AMP + diphosphate | cytosol | - | Ecto_sp6_S_contig46_12697_1 | -
RXN-21775 | a medium-chain 2-methyl fatty acyl-CoA + an oxidized electron-transfer flavoprotein + H+ -> a medium-chain (2E)-2-methyl-2-enoyl-CoA + a reduced electron-transfer flavoprotein | cytosol | - | (Ecto_sp6_S_contig5_13250_1) or (Ecto_sp6_S_contig76_16671_1) | -
enoyl-CoA hydratase | H2O + a medium-chain (2E)-2-methyl-2-enoyl-CoA -> a medium-chain (3S)-3-hydroxy-2-methylacyl-CoA | cytosol | - | (Ecto_sp6_S_contig4_11383_1) or (Ecto_sp6_S_contig21_6495_1) or (Ecto_sp6_S_contig101_808_1) or (Ecto_sp6_S_contig8_17181_1) or (Ecto_sp6_S_contig14_3589_1) or (Ecto_sp6_S_contig45_12471_1) or (Ecto_sp6_S_contig1_32_1) or (Ecto_sp6_S_contig1_299_1) | -
3-hydroxyacyl-CoA dehydrogenase | a medium-chain (3S)-3-hydroxy-2-methylacyl-CoA + NAD+ -> a medium-chain 2-methyl-3-oxoacyl-CoA + NADH + H+ | cytosol | - | (Ecto_sp6_S_contig8_17245_1 and Ecto_sp6_S_contig142_3719_1) or (Ecto_sp6_S_contig101_808_1) or (Ecto_sp6_S_contig63_15159_1) or (Ecto_sp6_S_contig8_17181_1) or (Ecto_sp6_S_contig23_7172_1) or (Ecto_sp6_S_contig8_17245_1) or (Ecto_sp6_S_contig45_12471_1) or (Ecto_sp6_S_contig1_299_1) or (Ecto_sp6_S_contig3_8896_1) or (Ecto_sp6_S_contig113_1619_1) or (Ecto_sp6_S_contig39_11111_1) or (Ecto_sp6_S_contig1_229_1) | -
RXN-21786 | a medium-chain 2-methyl-3-oxoacyl-CoA + CoA -> a medium-chain 2-methyl fatty acyl-CoA + propanoyl-CoA | cytosol | - | (Ecto_sp6_S_contig13_2729_1) or (Ecto_sp6_S_contig8_17181_1) or (Ecto_sp6_S_contig43_12239_1) or (Ecto_sp6_S_contig101_808_1) or (Ecto_sp6_S_contig3_8896_1) or (Ecto_sp6_S_contig28_8347_1) | -
long-chain-acyl-CoA dehydrogenase | a long-chain 2-methyl fatty acyl-CoA + an oxidized electron-transfer flavoprotein + H+ -> a long-chain (2E)-2-methyl-2-enoyl-CoA + a reduced electron-transfer flavoprotein | cytosol | - | Ecto_sp6_S_contig5_13250_1 | -
enoyl-CoA hydratase | a long-chain (2E)-2-methyl-2-enoyl-CoA + H2O -> a long-chain (3S)-3-hydroxy-2-methylacyl-CoA | cytosol | - | (Ecto_sp6_S_contig4_11383_1) or (Ecto_sp6_S_contig21_6495_1) or (Ecto_sp6_S_contig101_808_1) or (Ecto_sp6_S_contig8_17181_1) or (Ecto_sp6_S_contig14_3589_1) or (Ecto_sp6_S_contig45_12471_1) or (Ecto_sp6_S_contig1_32_1) or (Ecto_sp6_S_contig1_299_1) | -
3-hydroxyacyl-CoA dehydrogenase | a long-chain (3S)-3-hydroxy-2-methylacyl-CoA + NAD+ -> a long-chain 2-methyl-3-oxoacyl-CoA + NADH + H+ | cytosol | - | (Ecto_sp6_S_contig8_17245_1 and Ecto_sp6_S_contig142_3719_1) or (Ecto_sp6_S_contig101_808_1) or (Ecto_sp6_S_contig63_15159_1) or (Ecto_sp6_S_contig8_17181_1) or (Ecto_sp6_S_contig23_7172_1) or (Ecto_sp6_S_contig8_17245_1) or (Ecto_sp6_S_contig45_12471_1) or (Ecto_sp6_S_contig1_299_1) or (Ecto_sp6_S_contig3_8896_1) or (Ecto_sp6_S_contig113_1619_1) or (Ecto_sp6_S_contig39_11111_1) or (Ecto_sp6_S_contig1_229_1) | -
RXN-21787 | a long-chain 2-methyl-3-oxoacyl-CoA + CoA -> a long-chain 2-methyl fatty acyl-CoA + propanoyl-CoA | cytosol | - | (Ecto_sp6_S_contig13_2729_1) or (Ecto_sp6_S_contig8_17181_1) or (Ecto_sp6_S_contig43_12239_1) or (Ecto_sp6_S_contig101_808_1) or (Ecto_sp6_S_contig3_8896_1) or (Ecto_sp6_S_contig28_8347_1) | -

Genes: Ecto_sp6_S_contig46_12697_1, Ecto_sp6_S_contig21_6574_1, Ecto_sp6_S_contig5_13250_1, Ecto_sp6_S_contig76_16671_1, Ecto_sp6_S_contig101_808_1, Ecto_sp6_S_contig45_12471_1, Ecto_sp6_S_contig4_11383_1, Ecto_sp6_S_contig1_32_1, Ecto_sp6_S_contig21_6495_1, Ecto_sp6_S_contig8_17181_1, Ecto_sp6_S_contig14_3589_1, Ecto_sp6_S_contig1_299_1, Ecto_sp6_S_contig63_15159_1, Ecto_sp6_S_contig8_17245_1, Ecto_sp6_S_contig142_3719_1, Ecto_sp6_S_contig23_7172_1, Ecto_sp6_S_contig3_8896_1, Ecto_sp6_S_contig113_1619_1, Ecto_sp6_S_contig39_11111_1, Ecto_sp6_S_contig1_229_1, Ecto_sp6_S_contig13_2729_1, Ecto_sp6_S_contig43_12239_1, Ecto_sp6_S_contig28_8347_1